Yakk_modified_4 (Clem-Jos/pairwise_tool_comp): genome-scale metabolic model of an organism or community that the file does not name
File Yakk_modified_4.xml in the GitHub repository Clem-Jos/pairwise_tool_comp.

The model has 748 reactions, 737 metabolites and 527 genes. Metabolites by compartment: cytoplasm 675, extracellular 62.
The model file names no subsystems; reactions are grouped by the subsystem or pathway that their identifiers have in BiGG, VMH, KEGG or MetaCyc, so a group may be only a fragment of its pathway.

Subsystems (reactions, genes):
- Reactions with no subsystem: 107, 82
- Transport: 70, 76
- Exchange/demand reaction: 49, 0
- superpathway of chorismate metabolism: 33, 33
- superpathway of fatty acid biosynthesis II (plant): 21, 10
- superpathway of purine nucleotides de novo biosynthesis II: 19, 15
- tRNA charging: 18, 20
- adenosylcobalamin biosynthesis II (aerobic): 16, 12
- Exchange and demand reactions: 15, 0
- superpathway of (Kdo)2-lipid A biosynthesis: 12, 10
- superpathway of branched chain amino acid biosynthesis: 10, 8
- L-histidine biosynthesis: 10, 8
- peptidoglycan biosynthesis I (meso-diaminopimelate containing): 10, 9
- adenosylcobalamin biosynthesis I (anaerobic): 9, 1
- mixed acid fermentation: 8, 7
- pyrimidine deoxyribonucleotides de novo biosynthesis III: 8, 5
- superpathway of histidine, purine, and pyrimidine biosynthesis: 8, 9
- L-arginine biosynthesis I (via L-ornithine): 8, 11
- N10-formyl-tetrahydrofolate biosynthesis: 7, 6
- homolactic fermentation: 7, 8
- colanic acid building blocks biosynthesis: 7, 7
- flavin biosynthesis II (archaea): 5, 4
- palmitate biosynthesis I (animals and fungi): 5, 3
- methylerythritol phosphate pathway I: 5, 4
- L-lysine biosynthesis I: 5, 5
- pyridoxal 5'-phosphate salvage I: 5, 2
- superpathway of fucose and rhamnose degradation: 5, 5
- NAD de novo biosynthesis II (from tryptophan): 4, 4
- aminopropanol phosphate biosynthesis II: 4, 3
- peptidoglycan biosynthesis III (mycobacteria): 4, 7
- Purine metabolism: 4, 10
- peptidoglycan biosynthesis II (staphylococci): 4, 9
- superpathway of adenosylcobalamin salvage from cobinamide I: 4, 3
- GDP-D-glycero-alpha-D-manno-heptose biosynthesis: 4, 4
- superpathway of pyridoxal 5'-phosphate biosynthesis and salvage: 4, 3
- coenzyme A biosynthesis I (prokaryotic): 4, 4
- NAD phosphorylation and dephosphorylation: 3, 1
- L-isoleucine biosynthesis II: 3, 3
- superpathway of N-acetylglucosamine, N-acetylmannosamine and N-acetylneuraminate degradation: 3, 3
- L-arginine degradation IV (arginine decarboxylase/agmatine deiminase pathway): 3, 3
- anhydromuropeptides recycling II: 3, 18
- glycogen degradation I: 3, 4
- pyruvate fermentation to propanoate I: 3, 4
- biotin biosynthesis I: 3, 3
- peptidoglycan biosynthesis V (beta-lactam resistance): 3, 7
- thiamine salvage II: 3, 5
- dTDP-L-rhamnose biosynthesis: 3, 4
- trans-lycopene biosynthesis I: 3, 0
- oxidized GTP and dGTP detoxification: 2, 1
- L-arginine degradation VI (arginase 2 pathway): 2, 2
- norspermidine biosynthesis: 2, 2
- phytate degradation I: 2, 1
- Pyrimidine metabolism: 2, 2
- polyisoprenoid biosynthesis (E. coli): 2, 3
- peptidoglycan biosynthesis IV (Enterococcus faecium): 2, 7
- L-lysine biosynthesis III: 2, 2
- toxoflavin biosynthesis: 2, 1
- L-methionine biosynthesis III: 2, 3
- superpathway of fatty acid biosynthesis initiation (E. coli): 2, 2
- L-cysteine biosynthesis I: 2, 3
- L-alanine biosynthesis I: 2, 2
- L-cysteine biosynthesis IX (Trichomonas vaginalis): 2, 2
- L-ornithine biosynthesis II: 2, 2
- D-galactose detoxification: 2, 2
- superpathway of pyrimidine ribonucleosides salvage: 2, 2
- thiamine diphosphate biosynthesis II (Bacillus): 2, 2
- 4-amino-2-methyl-5-diphosphomethylpyrimidine biosynthesis: 2, 2
- D-galactose degradation I (Leloir pathway): 2, 3
- ammonia assimilation cycle III: 2, 3
- reductive acetyl coenzyme A pathway I (homoacetogenic bacteria): 2, 2
- siroheme biosynthesis: 2, 1
- Tyrosine metabolism: 2, 1
- Calvin-Benson-Bassham cycle: 2, 2
- Glycolysis / Gluconeogenesis: 2, 2
- L-tryptophan degradation V (side chain pathway): 2, 1
- pyruvate fermentation to butanoate: 2, 2
- Citrate cycle (TCA cycle): 2, 1
- ethanol degradation I: 2, 1
- superoxide radicals degradation: 2, 2
- ATP biosynthesis: 1, 8
- ethylene biosynthesis III (microbes): 1, 0
- reactive oxygen species degradation: 1, 0
- L-rhamnose degradation II: 1, 0
- L-tryptophan degradation XI (mammalian, via kynurenine): 1, 1
- sulfur oxidation IV (intracellular sulfur): 1, 0
- formaldehyde assimilation I (serine pathway): 1, 1
- Vitamin B6 metabolism: 1, 1
- glutaminyl-tRNAgln biosynthesis via transamidation: 1, 1
- acetate formation from acetyl-CoA (succinate): 1, 1
- (aminomethyl)phosphonate degradation: 1, 2
- pyridine nucleotide cycling (plants): 1, 1
- purine nucleobases degradation I (anaerobic): 1, 0
- L-citrulline biosynthesis: 1, 1
- chitin degradation I (archaea): 1, 1
- pyrimidine deoxyribonucleotides biosynthesis from CTP: 1, 1
- flavin biosynthesis III (fungi): 1, 1
- lactose degradation III: 1, 8
- Starch and sucrose metabolism: 1, 2
- chitin biosynthesis: 1, 1
- melibiose degradation: 1, 2
- stachyose degradation: 1, 2
- lactose degradation II: 1, 7
- L-methionine degradation I (to L-homocysteine): 1, 2
- stearate biosynthesis I (animals and fungi): 1, 1
- Glycine, serine and threonine metabolism: 1, 1
- photorespiration: 1, 4
- superpathway of L-serine and glycine biosynthesis I: 1, 0
- purine nucleotides degradation II (aerobic): 1, 1
- superpathway of purines degradation in plants: 1, 1
- myo-inositol biosynthesis: 1, 1
- superpathway of D-myo-inositol (1,4,5)-trisphosphate metabolism: 1, 1
- superpathway of acetate utilization and formation: 1, 1
- L-arginine biosynthesis II (acetyl cycle): 1, 2
- superpathway of L-threonine metabolism: 1, 1
- (Kdo)2-lipid A biosynthesis I: 1, 1
- glycine biosynthesis III: 1, 1
- L-lysine biosynthesis VI: 1, 1
- Phenylalanine metabolism: 1, 1
- L-tyrosine biosynthesis II: 1, 1
- Ubiquinone and other terpenoid-quinone biosynthesis: 1, 1
- L-asparagine degradation III (mammalian): 1, 2
- pentose phosphate pathway (non-oxidative branch): 1, 1
- C4 photosynthetic carbon assimilation cycle, NADP-ME type: 1, 1
- heterolactic fermentation: 1, 1
- pyrimidine deoxyribonucleosides salvage: 1, 1
- ribose phosphorylation: 1, 1
- superpathway of coenzyme A biosynthesis III (mammals): 1, 1
- N-acetylglucosamine degradation II: 1, 1
- pyrimidine deoxyribonucleotide phosphorylation: 1, 1
- glycogen biosynthesis I (from ADP-D-Glucose): 1, 1
- L-ascorbate biosynthesis I (L-galactose pathway): 1, 1
- superpathway of phospholipid biosynthesis II (plants): 1, 1
- O-antigen building blocks biosynthesis (E. coli): 1, 1
- archaetidylserine and archaetidylethanolamine biosynthesis: 1, 1
- dissimilatory sulfate reduction I (to hydrogen sufide)): 1, 2
- Fructose and mannose metabolism: 1, 1
- sulfite oxidation II: 1, 1
- UDP-beta-L-arabinose biosynthesis II (from beta-L-arabinose): 1, 1
- lipoate salvage II: 1, 1
- molybdenum cofactor biosynthesis: 1, 1
- ADP-L-glycero-beta-D-manno-heptose biosynthesis: 1, 1
- CMP-N-acetylneuraminate biosynthesis I (eukaryotes): 1, 1
- menaquinol-6 biosynthesis: 1, 1
- menaquinol-7 biosynthesis: 1, 1
- superpathway of tetrahydrofolate biosynthesis and salvage: 1, 1
- L-arginine degradation V (arginine deiminase pathway): 1, 1
- nicotine biosynthesis: 1, 1
- Cysteine and methionine metabolism: 1, 2
- superpathway of isoflavonoids (via naringenin): 1, 2
- L-cysteine biosynthesis VII (from S-sulfo-L-cysteine): 1, 2
- superpathway of carotenoid biosynthesis in plants: 1, 2
- thiamine diphosphate biosynthesis I (E. coli): 1, 1
- L-methionine biosynthesis I: 1, 2
- geranylgeranyl diphosphate biosynthesis: 1, 1
- ethylene biosynthesis I (plants): 1, 1
- neurosporaxanthin biosynthesis: 1, 2
- poly(ribitol phosphate) wall teichoic acid biosynthesis I (B. subtilis): 1, 1
- superpathway of guanine and guanosine salvage: 1, 1
- pyrimidine nucleobases salvage I: 1, 1
- L-asparagine biosynthesis III (tRNA-dependent): 1, 1
- phosphopantothenate biosynthesis I: 1, 1
- propanoyl CoA degradation I: 1, 1
- jadomycin biosynthesis: 1, 1
- reductive TCA cycle I: 1, 2
- oleate biosynthesis I (plants): 1, 3
- gamma-linolenate biosynthesis II (animals): 1, 3
- L-threonine degradation V: 1, 1
- superpathway of L-cysteine biosynthesis (fungi): 1, 1
- pseudouridine degradation: 1, 7
- Nitrogen metabolism: 1, 1
- glycine biosynthesis IV: 1, 1
- GABA shunt: 1, 1
- UDP-alpha-D-xylose biosynthesis: 1, 1
- superpathway of coenzyme A biosynthesis I (bacteria): 1, 1
- inosine-5'-phosphate biosynthesis II: 1, 1
- 2-nitrobenzoate degradation I: 1, 1
- methylgallate degradation: 1, 2
- glycolate and glyoxylate degradation III: 1, 0
- thiazole biosynthesis I (facultative anaerobic bacteria): 1, 1
- Tryptophan metabolism: 1, 1
- maltose degradation: 1, 1
- L-alanine degradation I: 1, 2
- trehalose degradation VI (periplasmic): 1, 1
- methylerythritol phosphate pathway II: 1, 1
- L-glutamate degradation VII (to butanoate): 1, 2
- hydrogen oxidation I (aerobic): 1, 1
- Alanine, aspartate and glutamate metabolism: 1, 1
- L-phenylalanine degradation I (aerobic): 1, 2
- bacterial bioluminescence: 1, 1
- superpathway of glycol metabolism and degradation: 1, 1
- noradrenaline and adrenaline degradation: 1, 1
- salidroside biosynthesis: 1, 1
- L-isoleucine degradation II: 1, 1
- Pyruvate metabolism: 1, 1
- L-methionine degradation III: 1, 1
- L-alanine degradation II (to D-lactate): 1, 1
- L-homoserine biosynthesis: 1, 1
- L-leucine degradation III: 1, 1
- gluconeogenesis I: 1, 2
- glycine betaine biosynthesis II (Gram-positive bacteria): 1, 1
- pyruvate fermentation to acetate and lactate I: 1, 1
- NAD de novo biosynthesis IV (anaerobic): 1, 1
- L-glutamate biosynthesis III: 1, 1
- assimilatory sulfate reduction III: 1, 1
- thioredoxin pathway: 1, 1
- superpathway of L-methionine biosynthesis (by sulfhydrylation): 1, 2
- queuosine biosynthesis: 1, 1
- UMP biosynthesis II: 1, 1
- Lysine biosynthesis: 1, 1
- L-tyrosine biosynthesis III: 1, 1
- UMP biosynthesis III: 1, 1

Biomass reaction Biomass synthesis: 13 ATP_c + 13 WATER_c + 0.5 PROT g c + 0.02 DNA g c + 0.2 LIPIDS_c + 0.1 COFACT_c => 13 HYDROGEN MOLECULE c + 13 ADP_c + 13 Pi_c + BIOMASS g c